Nitrogen metabolism - Staphylococcus aureus subsp. aureus ED133
KEGG pathway sue00910
Organism: Staphylococcus aureus subsp. aureus ED133 (Prokaryotes > Bacteria > Bacilli > Staphylococcus)
Derived from the reference map by orthology, which does not show that the pathway is active here.
Class: Metabolism > Energy metabolism

The biological process of the nitrogen cycle is a complex interplay among different microorganisms catalyzing different reactions, where nitrogen is found in various oxidation states ranging from +5 in nitrate to -3 in ammonia. The core nitrogen cycle involves four reduction pathways and two oxidation pathways. Nitrogen fixation is the process of reducing atmospheric molecular nitrogen to ammonia, a biologically useful reduced form incorporated into amino acids and other vital compounds. The ability of fixing atmospheric nitrogen by the nitrogenase enzyme complex is present in restricted prokaryotes (diazotrophs). The other reduction pathways are assimilatory nitrate reduction and dissimilatory nitrate reduction both for conversion to ammonia, and denitrification. Denitrification is a respiration in which nitrate or nitrite is reduced as a terminal electron acceptor under low oxygen or anoxic conditions, producing gaseous nitrogen compounds (N2, NO and N2O) to the atmosphere. The two oxidation pathways are nitrification and anaerobic ammonium oxidation (anammox). Nitrification is the oxidation of ammonia (NH3) with oxygen into nitrite followed by the oxidation of nitrite into nitrate. The first step is performed by ammonia-oxidizing microorganisms (e.g., Nitrosomonas and Nitrosococcus) and the second step by nitrite-oxidizing microorganisms (e.g., Nitrobacter). Anammox is a biochemical process of oxidizing ammonium (NH4+) into dinitrogen gas (N2) using nitrite as an electron acceptor. It occurs in the anammoxosome, a membrane bound compartment inside the cytoplasm, of anammox bacteria (e.g., Planctomycetes).

Assimilatory nitrate reduction, nitrate => ammonia (module M00531, partly present):
1) Nitrate <=> Nitrite. Nitrite + Acceptor + H2O <=> Nitrate + Reduced acceptor (R00798, EC 1.7.99.-). Catalysed by nitrate reductase / nitrite oxidoreductase, alpha subunit: SAOV_2442c; nitrate reductase / nitrite oxidoreductase, beta subunit: SAOV_2441c; nitrate reductase gamma subunit: SAOV_2439c.
2) Nitrite => Ammonia. Ammonia + 3 NAD+ + 2 H2O <=> Nitrite + 3 NADH + 3 H+ (R00787, EC 1.7.1.4). Catalysed by nitrite reductase [NAD(P)H] small subunit: SAOV_2445c; nitrite reductase [NAD(P)H] large subunit: SAOV_2446c. Alternatively: Ammonia + 3 NADP+ + 2 H2O <=> Nitrite + 3 NADPH + 3 H+ (R00789, EC 1.7.1.4). Catalysed by nitrite reductase [NAD(P)H] small subunit: SAOV_2445c; nitrite reductase [NAD(P)H] large subunit: SAOV_2446c.

Further reactions:
Nitric oxide => Nitrous oxide. 2 Nitric oxide + 2 Ferrocytochrome c + 2 H+ <=> Nitrous oxide + 2 Ferricytochrome c + H2O (R00294, EC 1.7.2.5). Catalysed by nitric oxide reductase subunit B: SAOV_0204.
Nitrate => Nitrite. Nitrate + Hydroquinone <=> Nitrite + Quinone + H2O (R09497, EC 1.7.5.1). Catalysed by nitrate reductase / nitrite oxidoreductase, alpha subunit: SAOV_2442c; nitrate reductase / nitrite oxidoreductase, beta subunit: SAOV_2441c; nitrate reductase gamma subunit: SAOV_2439c.
Carbamoyl phosphate => Carbamate. ATP + Carbamate <=> ADP + Carbamoyl phosphate (R01395, EC 2.7.2.2). Catalysed by carbamate kinase: SAOV_1168, SAOV_2681c.
Ammonia => L-Glutamine. ATP + L-Glutamate + Ammonia <=> ADP + Orthophosphate + L-Glutamine (R00253, EC 6.3.1.2). Catalysed by glutamine synthetase: glnA (SAOV_1310).
L-Glutamate <=> Ammonia. L-Glutamate + NAD+ + H2O <=> 2-Oxoglutarate + Ammonia + NADH + H+ (R00243, EC 1.4.1.2). Catalysed by glutamate dehydrogenase: SAOV_0904.
L-Glutamate <=> Ammonia. L-Glutamate + NADP+ + H2O <=> 2-Oxoglutarate + Ammonia + NADPH + H+ (R00248, EC 1.4.1.13). Catalysed by glutamate synthase (NADPH) large chain: SAOV_0489; glutamate synthase (NADPH) small chain: SAOV_0490.
L-Glutamine => L-Glutamate. 2 L-Glutamate + NADP+ <=> L-Glutamine + 2-Oxoglutarate + NADPH + H+ (R00114, EC 1.4.1.13). Catalysed by glutamate synthase (NADPH) large chain: SAOV_0489; glutamate synthase (NADPH) small chain: SAOV_0490.
2-Nitropropane => Nitrite. Ethylnitronate + Oxygen + Reduced FMN <=> Acetaldehyde + Nitrite + FMN + H2O (R00025, EC 1.13.12.16). Catalysed by nitronate monooxygenase: SAOV_0867.
